Purine metabolism in an organism or community that the file does not name
Subsystem of NparisiiERTm1 (maureencarey/paradigm), a genome-scale metabolic model of an organism or community that the file does not name. It holds 6 reactions and 5 genes.
The model file names no subsystems; reactions are grouped by the subsystem or pathway that their identifiers have in BiGG, VMH, KEGG or MetaCyc, so a group may be only a fragment of its pathway.

reaction | equation | compartment | EC | gene rule | PMID
NDPK9: Nucleoside diphosphate kinase  ATPIDP | ATP + IDP => ADP + ITP | cytoplasm | 2.7.4.6 | NEPG_01205-t26_1-p1 | -
AGPOP: DGTP:pyruvate 2-O-phosphotransferase, cytosol | DGDP + H+ + Phosphoenolpyruvate => DGTP + Pyruvate | cytoplasm | 2.7.1.40 | NEPG_01725-t26_1-p1 | -
GUAC: Guanylate cyclase | GTP => 3',5'-Cyclic GMP + H+ + Diphosphate | cytoplasm | 4.6.1.1, 4.6.1.2 | NEPG_00355 or NEPG_00425 or NEPG_01812 | -
r0280: DATP:pyruvate O2-phosphotransferase Purine metabolism EC:2.7.1.40 | DADP + H+ + Phosphoenolpyruvate => DATP + Pyruvate | cytoplasm | 2.7.1.40 | - | -
ATDGDmc: ATP:dGDP phosphotransferase, mitochondria | ATP + DGDP + H+ => ADP + DGTP | cytoplasm | 2.7.4.6 | NEPG_01205-t26_1-p1 | -
ATGDmc: ATP:GDP phosphotransferase, mitochondria | ATP + GDP + H+ => ADP + GTP | cytoplasm | 2.7.4.6 | NEPG_01205-t26_1-p1 | -